Organism: Saccharomyces cerevisiae
Category: Metabolite Pathway / Metabolic

Description
The biosynthesis of cardiolipin (CL) begins in the endoplasmic reticulum. Glycerone phosphate interacts with an NADPH resulting in the release of NADP and glycerol 3-phosphate. Glycerol 3-phosphate reacts with glycerol-3-phosphate O-acyltransferase resulting in the release of 1-acyl-sn-glycerol 3-phosphate (lysophosphatidic acid or LysoPA). The resulting compound reacts with an acyl-CoA via lysophosphatidate acyltransferase, resulting in the release of a phosphatidic acid (PA or 1,2-diacyl-sn-glycerol 3-phosphate). Phosphatidic acid is transported to the mitochondrial outer membrane. Once in, it gets transported into the mitochondrial inner membrane. The phosphatidic acid reacts with cytidine triphosphate through a phosphatidate cytidyltransferase resulting in the release of a CDP-diacylglycerol (CDP-DG). The resulting compound reacts with a glycerol 3-phosphate through a CDP-diacylglycerol-glycerol-3-phosphate 3-phosphatidyltransferase resulting in the release of cytidine monophosphate and phosphatidylglycerophosphate (PGP). PGP reacts with phosphatidylglycerophosphatase GEP4 resulting in the release of phosphatidylglycerol (PG). PG reacts with a CDP-DG through a cardiolipin synthase resulting in the release of CL and cytidine monophosphate. Cardiolipin remodelling begins with the removal of an acyl chain to form 1-monolysocardiolipin (1-MLCL) via the lipase Cld1p. This is followed by the enzyme Taz1p transferring an acyl chain from a phospholipid (e.g. phosphatidylcholine) to reform cardiolipin.

Steps
1. Hydrogen Ion + Glycerone phosphate + NADPH => NADP + Glycerol 3-phosphate
2. (2E)-Hexadecenoyl-CoA + Glycerol 3-phosphate => Coenzyme A + 1-palmitoylglycerol 3-phosphate; enzyme: Glycerol-3-phosphate O-acyltransferase (GPT2, SCT1)
3. Palmityl-CoA + 1-palmitoylglycerol 3-phosphate => Coenzyme A + PA(10:0/15:0); enzyme: oleoyl-CoA: lysophosphatidate acyltransferase (LOA1, ALE1, TGL4, SLC1, TGL5)
4. Transport: PA(10:0/15:0) [Endoplasmic Reticulum] => PA(10:0/15:0) [Mitochondrial Outer Membrane]; transporter: ERMES COMPLEX (MMM1, MDM12, MDM10, MDM34)
5. Transport: PA(10:0/15:0) [Mitochondrial Outer Membrane] => PA(10:0/15:0) [Inner Membrane]; transporter: Ups1/Mdm35p heterodimer (UPS1, MDM35)
6. PA(10:0/15:0) + Cytidine triphosphate + Hydrogen Ion => CDP-DG(10:0/15:0) + Pyrophosphate; enzyme: Phosphatidate cytidylyltransferase (CDS1, TAM41); EC 2.7.7.41
7. CDP-DG(10:0/15:0) + Glycerol 3-phosphate => Cytidine monophosphate + PGP(16:0/16:0) + Hydrogen Ion; enzyme: CDP-diacylglycerol--glycerol-3-phosphate 3-phosphatidyltransferase (PGS1); EC 2.7.8.5
8. Water + PGP(16:0/16:0) => PG(16:0/16:0) + Phosphate; enzyme: Phosphatidylglycerophosphatase GEP4, mitochondrial (GEP4); EC 3.1.3.27
9. PG(16:0/16:0) + CDP-DG(16:1(11Z)/27:0) => Cytidine monophosphate + Hydrogen Ion + CL(10:0/15:0/16:1(11Z)/27:0); enzyme: Cardiolipin synthase (CMP-forming) (CRD1); EC 2.7.8.41
10. CL(10:0/15:0/16:1(11Z)/27:0) => CL(10:0/15:0/16:1(11Z)/27:0) (the change is not specified)
11. CL(10:0/15:0/16:1(11Z)/27:0) => 1-MLCL(0:0/16:0/16:0/16:0); enzyme: lipase Cldp1 (CENPK1137D_3078)
12. 1-MLCL(0:0/16:0/16:0/16:0) => 2-MLCL(16:0/16:0/16:0/0:0)
13. 2-MLCL(16:0/16:0/16:0/0:0) => 2-MLCL(16:0/16:0/16:0/0:0) (the change is not specified)
14. 2-MLCL(16:0/16:0/16:0/0:0) => CL(10:0/15:0/16:1(11Z)/27:0); enzyme: transacylase Taz1p (CENPK1137D_1833)

Proteins
Glycerol-3-phosphate O-acyltransferase 2 (GPT2, P36148); Glycerol-3-phosphate O-acyltransferase 1 (SCT1, P32784); acyl-CoA:lyso-phospholipid acyltransferase (ALE1, Q08548); Probable 1-acyl-sn-glycerol-3-phosphate acyltransferase (SLC1, P33333); Lipase 4 (TGL4, P36165); Lysophosphatidic acid:oleoyl-CoA acyltransferase 1 (LOA1, Q06508); Lipase 5 (TGL5, Q12043); CDP-diacylglycerol--glycerol-3-phosphate 3-phosphatidyltransferase (PGS1, P25578); Phosphatidate cytidylyltransferase, mitochondrial (TAM41, P53230); Phosphatidylglycerophosphatase GEP4, mitochondrial (GEP4, P38812); Protein UPS1, mitochondrial (UPS1, Q05776); Mitochondrial distribution and morphology protein 34 (MDM34, P53083); Phosphatidate cytidylyltransferase (CDS1, P38221); Mitochondrial distribution and morphology protein 35 (MDM35, O60200); Maintenance of mitochondrial morphology protein 1 (MMM1, P41800); Mitochondrial distribution and morphology protein 10 (MDM10, P18409); Mitochondrial distribution and morphology protein 12 (MDM12, Q92328); Cardiolipin synthase (CMP-forming) (CRD1, Q07560); lipase Cldp1 (CENPK1137D_3078, N1P9W4); transacylase Taz1p (CENPK1137D_1833, N1NWI7)

Metabolites
(2E)-Hexadecenoyl-CoA; 1-MLCL(0:0/16:0/16:0/16:0); 1-palmitoylglycerol 3-phosphate; 2-MLCL(16:0/16:0/16:0/0:0); CDP-DG(10:0/15:0); CDP-DG(16:1(11Z)/27:0); CL(10:0/15:0/16:1(11Z)/27:0); Coenzyme A; Cytidine monophosphate; Cytidine triphosphate; Glycerol 3-phosphate; Glycerone phosphate; Hydrogen Ion; NADP; NADPH; PA(10:0/15:0); PG(16:0/16:0); PGP(16:0/16:0); Palmityl-CoA; Phosphate; Pyrophosphate; Water

References
PMID 8196651, PMID 7961476, PMID 15210723, PMID 7476212, PMID 8789261, PMID 9169874, PMID 11544256, PMID 8196765, PMID 24374639, PMID 7608137, PMID 1332308, PMID 8972579, PMID 8203164

Pathway: Cardiolipin Biosynthesis CL(10:0/15:0/16:1(11Z)/27:0) (SMP0004018, PW004816)